One subsystem of Path2Models BMID000000141688, a genome-scale metabolic model of Mus musculus: 22 reactions and 102 genes.
The model assigns no subsystems; reactions are grouped by the KEGG pathway of their KEGG reaction, so a group may be only a fragment of its pathway. Arrows are two-way because the pipeline did not curate directions.

reaction | equation | compartment | EC | gene rule | PMID
beta-Carotene:oxygen 15,15'-oxidoreductase (bond-cleaving) | 2 retinal <=> dioxygen + all-trans-beta-carotene | intracellular | 1.13.11.63, 1.14.99.36 | Bco1 | -
Retinal:oxygen oxidoreductase | H2O + dioxygen + retinal <=> H(+) + hydrogen peroxide + retinoate | intracellular | 1.2.3.1, 1.2.3.11 | Aox1 or Aox2 or Aox3 or Aox4 or Aldh1a1 or Aldh1a2 or Aldh1a7 | -
retinal:NAD+ oxidoreductase | H2O + retinal + NAD(+) <=> 2 H(+) + NADH(2-) + retinoate | intracellular | 1.2.1.36 | Aldh1a1 or Aldh1a2 or Aldh1a7 or Aox1 or Aox2 or Aox3 or Aox4 or MetaCyc_MGI_2653900_MONOMER or MetaCyc_MGI_1353450_MONOMER or MetaCyc_MGI_107928_MONOMER | -
retinol:NAD+ oxidoreductase | H(+) + NADH(2-) + retinal <=> all-trans-retinol + NAD(+) | intracellular | 1.1.1.1, 1.1.1.105 | Adh1 or Adh7 or Adh5 or Adh4 or Rdh11 or Rdh16 or Rdh8 or Rdh12 or Rdh10 or Dhrs3 or Dhrs9 or Dhrs4 or Sdr16c5 or Hsd17b6 or Trak2 or MetaCyc_MGI_1201385_MONOMER or MetaCyc_MGI_2143528_MONOMER or MetaCyc_MGI_1351670_MONOMER or MetaCyc_MGI_2678390_MONOMER or MetaCyc_MGI_1201375_MONOMER or MetaCyc_MGI_1195275_MONOMER or MetaCyc_MGI_2685028_MONOMER or MetaCyc_MGI_1924238_MONOMER or MetaCyc_MGI_1201412_MONOMER or MetaCyc_MGI_1860517_MONOMER | -
11-cis-retinol:NAD+ oxidoreductase | H(+) + NADH(2-) + 11-cis-retinal <=> NAD(+) + 11-cis-retinol | intracellular | 1.1.1.1, 1.1.1.105, 1.1.1.315 | Rdh11 or Rdh5 | -
11-cis-retinol: NADP+ oxidoreductase | H(+) + 11-cis-retinal + NADPH <=> NADP(+) + 11-cis-retinol | intracellular | 1.1.1.-, 1.1.1.300 | Rdh11 or Rdh5 | -
all-trans-retinyl ester acylhydrolase, 11-cis-retinol forming | retinyl ester + H2O <=> fatty acid anion + 11-cis-retinol | intracellular | 3.1.1.64 | Rpe65 | -
Palmitoyl-CoA:retinol O-acyltransferase | 11-cis-retinol + palmitoyl-CoA <=> CoA + 11-cis-retinyl palmitate | intracellular | 2.3.1.76 | Dgat1 or Awat2 | -
phosphatidylcholine:retinol O-acyltransferase | 11-cis-retinyl palmitate + 2-acylglycerophosphocholine <=> Palmitoylphosphatidylcholine + 11-cis-retinol | intracellular | 2.3.1.135 | Lrat | -
R08383 | H(+) + 9-cis-retinal + NADPH <=> 9-cis-retinol + NADP(+) | intracellular | 1.1.1.-, 1.1.1.105, 1.1.1.300, 1.1.1.315 | Rdh11 or Rdh5 or Rdh12 or Dhrs4 | -
R08392 | H2O + NADP(+) + all-trans-4-Hydroxyretinoic acid <=> H(+) + dioxygen + retinoate + NADPH | intracellular | 1.14.14.1 | Cyp26a1 or Cyp26b1 or Cyp26c1 or Cyp3a41b or Cyp3a11 or Cyp3a13 or Cyp3a16 or Cyp3a44 or Cyp3a41a or Cyp3a25 or Cyp1a1 or Cyp1a2 or Cyp2c50 or Cyp2a12 or Cyp2a4 or Cyp2a5 or Cyp2b10 or Cyp2b13 or Cyp2b19 or Cyp2b9 or Cyp2c29 or Cyp2c37 or Cyp2c38 or Cyp2c39 or Cyp2c40 or Cyp2c70 or Cyp2c23 or Cyp2b23 or Cyp2c54 or Cyp2c68 or Cyp2c66 or Cyp2c55 or Cyp2c65 | -
R08390 | H2O + NADP(+) + all-trans-18-Hydroxyretinoic acid <=> H(+) + dioxygen + retinoate + NADPH | intracellular | 1.14.14.1 | Cyp26a1 or Cyp26b1 or Cyp26c1 or Cyp3a41b or Cyp3a11 or Cyp3a13 or Cyp3a16 or Cyp3a44 or Cyp3a41a or Cyp3a25 or Cyp1a1 or Cyp4a32 or Cyp4a10 or Cyp4a12b or Cyp4a14 or Cyp4a29 or Cyp4a12a or Cyp4a30b or Cyp4a31 or Cyp2c50 or Cyp2a12 or Cyp2a4 or Cyp2a5 or Cyp2b10 or Cyp2b13 or Cyp2b19 or Cyp2b9 or Cyp2c29 or Cyp2c37 or Cyp2c38 or Cyp2c39 or Cyp2c40 or Cyp2c70 or Cyp2c23 or Cyp2b23 or Cyp2c54 or Cyp2c68 or Cyp2c66 or Cyp2c55 or Cyp2c65 | -
R08391 | H2O + NADP(+) + all-trans-5,6-Epoxyretinoic acid <=> H(+) + dioxygen + retinoate + NADPH | intracellular | 1.14.14.1 | Cyp2a12 or Cyp2a4 or Cyp2a5 or Cyp2b10 or Cyp2b13 or Cyp2b19 or Cyp2b9 or Cyp2b23 or Cyp3a41b or Cyp3a11 or Cyp3a13 or Cyp3a16 or Cyp3a44 or Cyp3a41a or Cyp3a25 | -
retinal:oxygen oxidoreductase | H2O + 9-cis-retinal + dioxygen <=> H(+) + hydrogen peroxide + 9-cis-Retinoic acid | intracellular | 1.2.3.11 | Aox1 or Aox2 or Aox3 or Aox4 | -
retinal:NAD+ oxidoreductase | H2O + 9-cis-retinal + NAD(+) <=> H(+) + H(+) + NADH(2-) + 9-cis-Retinoic acid | intracellular | 1.2.1.36 | Aldh1a1 or Aldh1a2 or Aldh1a7 | -
9-cis-retinol:NAD+ oxidoreductase | H(+) + NADH(2-) + 9-cis-retinal <=> 9-cis-retinol + NAD(+) | intracellular | 1.1.1.-, 1.1.1.1, 1.1.1.105, 1.1.1.315 | Rdh11 or Rdh5 or Rdh12 | -
R02902 | UDP + retinoyl glucuronide <=> retinoate + UDP-alpha-D-glucuronate(3-) | intracellular | 2.4.1.17 | Ugt2b38 or Ugt2b34 or Ugt2b37 or Ugt1a2 or Ugt2b5 or Ugt2b36 or Ugt2b35 or Ugt1a10 or Ugt1a7c or Ugt1a5 or Ugt1a9 or Ugt1a6b or Ugt1a1 or Ugt2a2 or Ugt2b1 or Ugt2a3 or Ugt2a1 or Ugt1a6a | -
retinol: NADP+ oxidoreductase | H(+) + retinal + NADPH <=> all-trans-retinol + NADP(+) | intracellular | 1.1.1.-, 1.1.1.105, 1.1.1.300 | Rdh11 or Rdh16 or Rdh8 or Rdh12 or Rdh10 or Dhrs3 or Dhrs9 or Dhrs4 or Adh1 or Adh7 or Adh5 or Adh4 or Hsd17b6 or Trak2 | -
Phosphatidylcholine:retinol-(cellular-retinol-binding-protein) O-acyltransferase | retinyl ester + 2-acylglycerophosphocholine <=> a 1,2-diacyl-sn-glycero-3-phosphocholine + all-trans-retinol | intracellular | 2.3.1.135 | Lrat | -
all-trans-13,14-dihydroretinol:acceptor 13,14-oxidoreductas | AH2 + all-trans-retinol <=> all-trans-13,14-dihydroretinol + an oxidized electron acceptor | intracellular | 1.3.99.23 | Retsat or MetaCyc_MGI_1914692_MONOMER | -
Acyl-CoA:retinol O-acyltransferase | all-trans-retinol + acyl-CoA <=> CoA + retinyl ester | intracellular | 2.3.1.76 | Dgat1 or Awat2 | -
Palmitoyl-CoA:retinol O-acyltransferase | all-trans-retinol + palmitoyl-CoA <=> CoA + all-trans-retinyl palmitate | intracellular | 2.3.1.76 | Dgat1 or Awat2 | -

Subsystem: Retinol metabolism